Pyruvate metabolism in Helicobacter pylori UM299
Subsystem of AGORA2 Helicobacter pylori UM299, a genome-scale metabolic model of Helicobacter pylori UM299, version 2.01. It holds 8 reactions and 16 genes.
Reactions are grouped by the subsystem they have in other AGORA2 strains.

- Acetyl-CoA + Carboxybiotin-carboxyl-carrier protein => Holocarboxylase (biotin covalent bound to Lys residue of apoC) + Malonyl-CoA in the cytoplasm. Acetyl-CoA:carbon-dioxide ligase (ADP-forming) (EC 6.4.1.2), encoded by K749_RS06555 and K749_RS05850.
- Acyl coenzyme A + H2O <=> R total + CoA + 2 H+ in the cytoplasm. Acyl-CoA hydrolase, encoded by K749_RS06160.
- (R)-Acetoin <=> (S)-Acetoin in the cytoplasm. (R)-Acetoin racemase, encoded by K749_RS03170 or WP_015645680.1.
- NAD+ + (S)-2-Hydroxyglutarate <=> 2-Oxoglutarate + H+ + NADH in the cytoplasm. (S)-alpha-hydroxyglutarate dehydrogenase, encoded by K749_RS02200 or WP_015644825.1.
- D-Glyceraldehyde + H+ + NADH <=> Glycerol + NAD+ in the cytoplasm. alcohol dehydrogenase (glycerol) (EC 1.1.1.1), encoded by K749_RS05260 or WP_015644790.1.
- H2O + (R)-S-lactoylglutathionate(1-) => Reduced glutathione + H+ + D-lactate in the cytoplasm. Hydroxyacylglutathione Hydrolase (EC 3.1.2.6), encoded by K749_RS00140.
- Acetyl-CoA + CO2 + Reduced ferredoxin <=> CoA + Oxidized ferredoxin + H+ + Pyruvate in the cytoplasm. Pyruvate-flavodoxin oxidoreductase (EC 1.2.7.-) (EC 1.2.7.1), encoded by K749_RS05235 or K749_RS05220 or K749_RS05225 or K749_RS05230.
- Acetyl-CoA + phosphate <=> Acetyl phosphate + CoA in the cytoplasm. phosphotransacetylase (EC 2.3.1.8), encoded by WP_031627019.1 or K749_RS06090.